One subsystem of KBase model GCF_001456065.2, a genome-scale metabolic model of Clostridium butyricum: 5 reactions and 9 genes.
The model file names no subsystems; reactions are grouped by the subsystem or pathway that their identifiers have in BiGG, VMH, KEGG or MetaCyc, so a group may be only a fragment of its pathway.

1. propanoyl-CoA:formate C-propanoyltransferase, EC 2.3.1.-, 2.3.1.54
   CoA + 2-Oxobutyrate <-> Formate + Propionyl-CoA  (cytosol)
   Genes: ATN24_RS06705 and ATN24_RS18785 and ATN24_RS18660 and ATN24_RS18880

2. propanoyl-CoA:phosphate propanoyltransferase, EC 2.3.1.-, 2.3.1.222, 2.3.1.8
   Phosphate + Propionyl-CoA <-> CoA + Propionyl phosphate  (cytosol)
   Genes: ATN24_RS07455

3. ATP:propanoate phosphotransferase, EC 2.7.2.1, 2.7.2.15
   ATP + Propionate <-> ADP + Propionyl phosphate  (cytosol)
   Genes: ATN24_RS07460

4. glycerone-phosphate phosphate-lyase (methylglyoxal-forming), EC 4.2.3.3
   Glycerone-phosphate -> Phosphate + 2-Oxopropanal  (cytosol)
   Genes: ATN24_RS01635

5. Acetoacetyl-CoA:acetate CoA-transferase, EC 2.8.3.-, 2.8.3.8
   Acetate + Acetoacetyl-CoA <-> Acetyl-CoA + Acetoacetate  (cytosol)
   Genes: ATN24_RS08125 and ATN24_RS12605

Genes: ATN24_RS06705, ATN24_RS18785, ATN24_RS18660, ATN24_RS18880, ATN24_RS01635, ATN24_RS07455, ATN24_RS07460, ATN24_RS08125, ATN24_RS12605

Subsystem: Propanoate metabolism